One subsystem of Path2Models BMID000000142257, a genome-scale metabolic model of Alteromonas macleodii AltDE1: 1 reaction and 1 gene.
The model assigns no subsystems; reactions are grouped by the KEGG pathway of their KEGG reaction, so a group may be only a fragment of its pathway. Arrows are two-way because the pipeline did not curate directions.

- sedoheptulose 7-phosphate(2-) + 1-deoxy-1-imino-D-erythrose 4-phosphate ⇌ 3-amino-3-deoxy-D-fructose 6-phosphate + D-ribose 5-phosphate in the intracellular. sedoheptulose-7-phosphate:D-glyceraldehyde-3-phosphate glycolaldehydetransferase (EC 2.2.1.-, 2.2.1.1), encoded by amad1_04065.

Subsystem: Biosynthesis of ansamycins